One subsystem of Lactobacillus rhamnosus strain 943_LRHA (Tjmoutinho/Lactobacillus), a genome-scale metabolic model of Lacticaseibacillus rhamnosus: 10 reactions and 9 genes.
The model file names no subsystems; reactions are grouped by the subsystem or pathway that their identifiers have in BiGG, VMH, KEGG or MetaCyc, so a group may be only a fragment of its pathway.

reaction | equation | compartment | EC | gene rule | PMID
N-Ribosylnicotinamide:orthophosphate ribosyltransferase | Phosphate + N-Ribosylnicotinamide <=> H+ + Nicotinamide + Ribose 1-phosphate | cytosol | 2.4.2.1 | 47715__SBML_DOTvSBML_DOT__peg_._444 | -
Nicotinamide amidohydrolase | H2O + Nicotinamide => NH3 + Niacin | cytosol | 3.5.1.19, 3.5.1.4 | 47715__SBML_DOTvSBML_DOT__peg_._2004 | -
Nicotinate D-ribonucleoside:orthophosphate ribosyltransferase | Phosphate + Nicotinate D-ribonucleoside <=> H+ + Niacin + Ribose 1-phosphate | cytosol | 2.4.2.1 | 47715__SBML_DOTvSBML_DOT__peg_._444 | -
Nicotinate D-ribonucleotide:diphosphate phosphoribosyltransferase | PPi + Nicotinate ribonucleotide <=> PRPP + Niacin | cytosol | 2.4.2.11 | 47715__SBML_DOTvSBML_DOT__peg_._1463 or 47715__SBML_DOTvSBML_DOT__peg_._2003 | -
Nicotinate-nucleotide:pyrophosphate phosphoribosyltransferase (carboxylating) | H+ + PRPP + Quinolinate => CO2 + PPi + Nicotinate ribonucleotide | cytosol | 2.4.2.19 | 47715__SBML_DOTvSBML_DOT__peg_._1145 | -
ATP:nicotinamide-nucleotide adenylyltransferase | ATP + Nicotinate ribonucleotide <=> PPi + Deamido-NAD | cytosol | 2.7.7.1, 2.7.7.18 | 47715__SBML_DOTvSBML_DOT__peg_._748 or 47715__SBML_DOTvSBML_DOT__peg_._748 | -
deamido-NAD+:ammonia ligase (AMP-forming) | ATP + NH3 + Deamido-NAD => NAD + PPi + AMP + 2 H+ | cytosol | 6.3.1.5, 6.3.5.1 | 47715__SBML_DOTvSBML_DOT__peg_._1465 | -
ATP:N-ribosylnicotinamide 5'-phosphotransferase | ATP + N-Ribosylnicotinamide <=> ADP + H+ + Nicotinamide ribonucleotide | cytosol | 2.7.1.22 | 47715__SBML_DOTvSBML_DOT__peg_._598 | -
ATP:nicotinamide-nucleotide adenylyltransferase | ATP + Nicotinamide ribonucleotide <=> NAD + PPi | cytosol | 2.7.7.1, 2.7.7.18 | 47715__SBML_DOTvSBML_DOT__peg_._748 | -
ATP:NAD+ 2'-phosphotransferase | ATP + NAD <=> NADP + ADP + H+ | cytosol | 2.7.1.23 | 47715__SBML_DOTvSBML_DOT__peg_._3102 | -

Genes: 47715__SBML_DOTvSBML_DOT__peg_._1145, 47715__SBML_DOTvSBML_DOT__peg_._2004, 47715__SBML_DOTvSBML_DOT__peg_._748, 47715__SBML_DOTvSBML_DOT__peg_._444, 47715__SBML_DOTvSBML_DOT__peg_._1463, 47715__SBML_DOTvSBML_DOT__peg_._2003, 47715__SBML_DOTvSBML_DOT__peg_._598, 47715__SBML_DOTvSBML_DOT__peg_._3102, 47715__SBML_DOTvSBML_DOT__peg_._1465

Subsystem: Nicotinate and nicotinamide metabolism